One subsystem of AGORA2 Streptococcus agalactiae GB00965, a genome-scale metabolic model of Streptococcus agalactiae GB00965, version 2.01: 14 reactions and 14 genes.

- 2-Deoxy-5-hydroxymethylcytidine-5-diphosphate + ATP ⇌ 2-Deoxy-5-hydroxymethylcytidine-5-triphosphate + ADP in the cytosol. ATP:2-deoxy-5-hydroxymethylcytidine-5-diphosphate phosphotransferase, encoded by ndk.
- dCMP + Water + proton → dUMP + Ammonium in the cytosol. dCMP deaminase irreversible, encoded by SAG0373_RS0109630.
- dUMP + Water → Deoxyuridine + hydrogenphosphate in the cytosol. 5-Nucleotidase (dUMP) (EC 3.1.3.5, 3.1.3.89), encoded by SAG0373_RS0105220. Rhea 29358; KEGG R02102; MetaNetX MNXR102028.
- dCTP + 2 Water → dUMP + Ammonium + Diphosphate in the cytosol. dCTP aminohydrolase (dUMP-forming), encoded by WP_000526762.1 or SAG0373_RS0101725. MetaNetX MNXR93919.
- dUTP + Water → dUMP + proton + Diphosphate in the cytosol. DUTP Diphosphatase (EC 3.6.1.-, 3.6.1.23, 3.6.1.9), encoded by (QOR44_RS00815 or SAG0373_RS0105005) or (SAG0373_RS0105145 or WP_000905327.1). Rhea 10251; KEGG R02100; MetaNetX MNXR97822.
- Water + UMP → hydrogenphosphate + Uridine in the cytosol. 5-Nucleotidase (UMP) (EC 3.1.3.5), encoded by SAG0373_RS0105220. Rhea 29362; KEGG R00963; MetaNetX MNXR102032.
- hydrogenphosphate + Uridine ⇌ alpha-D-Ribose 1-phosphate + uracil in the cytosol. Pyrimidine-Nucleoside Phosphorylase (Uracil) (EC 2.4.2.2, 2.4.2.3), encoded by SAG0373_RS0110485 or SAG0373_RS0102450 or WP_017771565.1. Rhea 24391; KEGG R01876; MetaNetX MNXR103377.
- dCMP + Water → Deoxycytidine + hydrogenphosphate in the cytosol. 5-Nucleotidase (dCMP) (EC 3.1.3.5, 3.1.3.89), encoded by SAG0373_RS0105220. Rhea 29366; KEGG R01664; MetaNetX MNXR102033.
- Deoxycytidine + Water + proton → Deoxyuridine + Ammonium in the cytosol. Deoxycytidine Deaminase (EC 3.5.4.5), encoded by (SAG0373_RS0101725 or WP_000526762.1) or SAG0373_RS0110025. Rhea 13436; KEGG R02485; MetaNetX MNXR97207.
- CMP + Water → Cytidine + hydrogenphosphate in the cytosol. 5-Nucleotidase (CMP) (EC 3.1.3.5, 3.1.3.91), encoded by SAG0373_RS0105220. Rhea 29370; KEGG R00511; MetaNetX MNXR102034.
- Cytidine + Water + proton → Ammonium + Uridine in the cytosol. Cytidine Deaminase (EC 3.5.4.5), encoded by (SAG0373_RS0101725 or WP_000526762.1) or SAG0373_RS0110025. Rhea 16072; KEGG R01878; MetaNetX MNXR97039.
- dTMP + Water → hydrogenphosphate + Thymidine in the cytosol. 5-Nucleotidase (dTMP) (EC 3.1.3.35, 3.1.3.5, 3.1.3.89), encoded by SAG0373_RS0105220. Rhea 11083; KEGG R01569; MetaNetX MNXR102035.
- 5,6-dihydrouracil + Nicotinamide adenine dinucleotide → proton + Nicotinamide adenine dinucleotide - reduced + uracil in the cytosol. 5, 6-Dihydrouracil:NAD+ Oxidoreductase (EC 1.3.1.1), encoded by WP_000774716.1. MetaNetX MNXR5810.
- proton + Nicotinamide adenine dinucleotide - reduced + Thymine → 5,6-dihydrothymine + Nicotinamide adenine dinucleotide in the cytosol. 5, 6-Dihydrothymine:NAD+ Oxidoreductase (EC 1.3.1.1), encoded by WP_000774716.1. KEGG R01414; MetaNetX MNXR105323.

Subsystem: Pyrimidine catabolism